Pseudomonas putida KT2440 (brsynth/rptools): kegg:Pyruvate metabolism
Organism: Pseudomonas putida KT2440
19 reactions and 29 genes.

- H(+) + malonyl-CoA + ADP + phosphate <-> acetyl-CoA + ATP + hydrogencarbonate in the cytoplasm. R1BD00C68 (EC 6.4.1.2), encoded by ACCA_PSEPK and ACCD_PSEPK and Q88QD5_PSEPK and Q88QD6_PSEPK.
- CoA + acetoacetyl-CoA <-> 2 acetyl-CoA in the cytoplasm. R43732CB3_2 (EC 2.3.1.9), encoded by Q88L84_PSEPK.
- H2O + acetyl-CoA + glyoxylate -> H(+) + CoA + (S)-malate in the cytoplasm. R59C3623B (EC 2.3.3.9), encoded by MASZ_PSEPK.
- H(+) + NADH + oxaloacetate <-> NAD(+) + (S)-malate in the cytoplasm. R29CE564 (EC 1.1.1.299, 1.1.1.37), encoded by MDH_PSEPK.
- H(+) + NADH + pyruvate <-> (R)-lactate + NAD(+) in the cytoplasm. R259D89AB (EC 1.1.1.28), encoded by Q88MC4_PSEPK.
- CoA + acetaldehyde + NAD(+) <-> H(+) + NADH + acetyl-CoA in the cytoplasm. R60B0BE3 (EC 1.2.1.10), encoded by pWW0_093.
- H2O + acetyl-CoA + 3-methyl-2-oxobutanoate -> H(+) + CoA + (2S)-2-isopropylmalate in the cytoplasm. RA6731F75 (EC 2.3.3.13), encoded by LEU1_PSEPK.
- CoA + acetyl phosphate <-> acetyl-CoA + phosphate in the cytoplasm. REA1C9317 (EC 2.3.1.8), encoded by PTA_PSEPK.
- H2O + acetaldehyde + NAD(+) -> 2 H(+) + NADH + acetate in the cytoplasm. R65796506_1 (EC 1.2.1.3, 1.2.1.5), encoded by Q88CC3_PSEPK or Q88H97_PSEPK or Q88JF5_PSEPK or Q88JG9_PSEPK or Q88JR0_PSEPK or Q88QE9_PSEPK.
- acetate + ATP <-> acetyl phosphate + ADP in the cytoplasm. R3E60B554 (EC 2.7.2.1, 2.7.2.15), no gene assigned.
- 2 H(+) + NADH + acetate <-> H2O + acetaldehyde + NAD(+) in the cytoplasm. R65796506_2 (EC 1.2.1.3, 1.2.1.5), encoded by Q88QE9_PSEPK.
- NAD(+) + (S)-malate -> NADH + CO2 + pyruvate in the cytoplasm. R841CD691 (EC 1.1.1.38, 1.1.1.39), encoded by Q88CU5_PSEPK.
- H2O + pyruvate + ATP -> 2 H(+) + AMP + phosphoenolpyruvate + phosphate in the cytoplasm. R269FD9C3 (EC 2.7.9.2), encoded by Q88L53_PSEPK.
- H(+) + ADP + phosphoenolpyruvate -> pyruvate + ATP in the cytoplasm. RC978DBA (EC 2.7.1.40), encoded by Q88EZ9_PSEPK or Q88N54_PSEPK.
- pyruvate + ATP + hydrogencarbonate -> H(+) + oxaloacetate + ADP + phosphate in the cytoplasm. R726C5D38 (EC 6.4.1.1), encoded by Q88C36_PSEPK.
- H(+) + oxaloacetate -> CO2 + pyruvate in the cytoplasm. RF07C7ED (EC 1.1.1.38, 1.1.1.40, 4.1.1.3), encoded by Q88C37_PSEPK.
- CO2 + H2O + phosphoenolpyruvate -> H(+) + oxaloacetate + phosphate in the cytoplasm. RE9BEE912 (EC 4.1.1.31), encoded by CAPP_PSEPK.
- H2O + fumarate <-> (S)-malate in the cytoplasm. RED78552D (EC 4.2.1.2), encoded by FUMC_PSEPK or Q88PA6_PSEPK or Q88PF3_PSEPK.
- CoA + acetoacetyl-CoA -> 2 acetyl-CoA in the cytoplasm. R43732CB3_1 (EC 2.3.1.9), encoded by FADA_PSEPK or Q88KS4_PSEPK.

Genes: ACCA_PSEPK, ACCD_PSEPK, Q88QD5_PSEPK, Q88QD6_PSEPK, Q88MC4_PSEPK, Q88L53_PSEPK, MDH_PSEPK, FADA_PSEPK, Q88KS4_PSEPK, Q88L84_PSEPK, MASZ_PSEPK, pWW0_093, Q88CC3_PSEPK, Q88H97_PSEPK, Q88JF5_PSEPK, Q88JG9_PSEPK, Q88JR0_PSEPK, Q88QE9_PSEPK, Q88C36_PSEPK, Q88CU5_PSEPK, LEU1_PSEPK, Q88EZ9_PSEPK, Q88N54_PSEPK, CAPP_PSEPK, PTA_PSEPK, FUMC_PSEPK, Q88PA6_PSEPK, Q88PF3_PSEPK, Q88C37_PSEPK